Transport in an organism or community that the file does not name (part 69 of 102)
Subsystem of modelKMX_Amylase (edkerk/pcSecYeastSpecies), a genome-scale metabolic model of an organism or community that the file does not name. It holds 21476 reactions and 269 genes.
The model file names no subsystems; reactions are grouped by the subsystem or pathway that their identifiers have in BiGG, VMH, KEGG or MetaCyc, so a group may be only a fragment of its pathway.

- KLMA_80006_folding [cell envelope] => r 1332 23 complex [cytoplasm]. r_1332_23_complex_formation, no gene assigned.
- KLMA_80006_folding [cell envelope] => r 1342 28 complex [cytoplasm]. r_1342_28_complex_formation, no gene assigned.
- KLMA_80006_folding [cell envelope] => r 1345 22 complex [cytoplasm]. r_1345_22_complex_formation, no gene assigned.
- KLMA_80006_folding [cell envelope] => r 1354 29 complex [cytoplasm]. r_1354_29_complex_formation, no gene assigned.
- KLMA_80006_folding [cell envelope] => r 1356 27 complex [cytoplasm]. r_1356_27_complex_formation, no gene assigned.
- KLMA_80006_folding [cell envelope] => r 1357 30 complex [cytoplasm]. r_1357_30_complex_formation, no gene assigned.
- KLMA_80006_folding [cell envelope] => r 1361 29 complex [cytoplasm]. r_1361_29_complex_formation, no gene assigned.
- KLMA_80006_folding [cell envelope] => r 1363 30 complex [cytoplasm]. r_1363_30_complex_formation, no gene assigned.
- KLMA_80006_folding [cell envelope] => r 1364 28 complex [cytoplasm]. r_1364_28_complex_formation, no gene assigned.
- KLMA_80006_folding [cell envelope] => r 1365 32 complex [cytoplasm]. r_1365_32_complex_formation, no gene assigned.
- KLMA_80006_folding [cell envelope] => r 1367 30 complex [cytoplasm]. r_1367_30_complex_formation, no gene assigned.
- KLMA_80006_folding [cell envelope] => r 1368 28 complex [cytoplasm]. r_1368_28_complex_formation, no gene assigned.
- KLMA_80006_folding [cell envelope] => r 1369 29 complex [cytoplasm]. r_1369_29_complex_formation, no gene assigned.
- KLMA_80006_folding [cell envelope] => r 1371 29 complex [cytoplasm]. r_1371_29_complex_formation, no gene assigned.
- KLMA_80006_folding [cell envelope] => r 1373 29 complex [cytoplasm]. r_1373_29_complex_formation, no gene assigned.
- KLMA_80006_folding [cell envelope] => r 1374 28 complex [cytoplasm]. r_1374_28_complex_formation, no gene assigned.
- KLMA_80006_folding [cell envelope] => r 1375 29 complex [cytoplasm]. r_1375_29_complex_formation, no gene assigned.
- KLMA_80006_folding [cell envelope] => r 1376 28 complex [cytoplasm]. r_1376_28_complex_formation, no gene assigned.
- KLMA_80006_folding [cell envelope] => r 1377 30 complex [cytoplasm]. r_1377_30_complex_formation, no gene assigned.
- KLMA_80006_folding [cell envelope] => r 1378 30 complex [cytoplasm]. r_1378_30_complex_formation, no gene assigned.
- KLMA_80006_folding [cell envelope] => r 1379 29 complex [cytoplasm]. r_1379_29_complex_formation, no gene assigned.
- KLMA_80006_folding [cell envelope] => r 1394 11 fwd complex [cytoplasm]. r_1394_11_fwd_complex_formation, no gene assigned.
- KLMA_80006_folding [cell envelope] => r 1394 11 rvs complex [cytoplasm]. r_1394_11_rvs_complex_formation, no gene assigned.
- KLMA_80006_folding [cell envelope] => r 1401 28 complex [cytoplasm]. r_1401_28_complex_formation, no gene assigned.
- KLMA_80006_folding [cell envelope] => r 1402 28 complex [cytoplasm]. r_1402_28_complex_formation, no gene assigned.
- KLMA_80006_folding [cell envelope] => r 1403 28 complex [cytoplasm]. r_1403_28_complex_formation, no gene assigned.
- KLMA_80006_folding [cell envelope] => r 1559 28 complex [cytoplasm]. r_1559_28_complex_formation, no gene assigned.
- KLMA_80006_folding [cell envelope] => r 1560 28 complex [cytoplasm]. r_1560_28_complex_formation, no gene assigned.
- 14 ATP [cytoplasm] + 14 H2O [cytoplasm] + KLMA 80007 translocate 3 [cytoplasm] => 14 H+ [cytoplasm] + 14 ADP [cytoplasm] + 14 phosphate [cytoplasm] + KLMA_80007 [endoplasmic reticulum]. KLMA_80007_Post_translation_PSTA_sec_BIP_NEFS_complex, no gene assigned.
- 8 Ubiquitin for Transfer [cytoplasm] + KLMA_80007_misf_G5 [endoplasmic reticulum] => 8 Ubiquitin [cytoplasm] + KLMA 80007 misf G6 [cytoplasm]. KLMA_80007_Survaliancecplx formation of misfoled protein_Yos9p_Hrd1p_Hrd3p, no gene assigned.
- H2O [cytoplasm] + GTP [cytoplasm] + KLMA 80007 mature[Golgi] [Golgi] => H+ [cytoplasm] + phosphate [cytoplasm] + GDP [cytoplasm] + KLMA_80007_folding [cell envelope]. KLMA 80007 mature LDSV Arf1p Sec3p Sec5p Sec6p Sec8p Sec10p Sec15p Exo70p Exo84p Sec4p Chc1p Clc1p, no gene assigned.
- KLMA_80007_folding [cell envelope] => r 1318 29 complex [cytoplasm]. r_1318_29_complex_formation, no gene assigned.
- KLMA_80007_folding [cell envelope] => r 1319 29 fwd complex [cytoplasm]. r_1319_29_fwd_complex_formation, no gene assigned.
- KLMA_80007_folding [cell envelope] => r 1319 29 rvs complex [cytoplasm]. r_1319_29_rvs_complex_formation, no gene assigned.
- KLMA_80007_folding [cell envelope] => r 1327 29 complex [cytoplasm]. r_1327_29_complex_formation, no gene assigned.
- KLMA_80007_folding [cell envelope] => r 1330 29 complex [cytoplasm]. r_1330_29_complex_formation, no gene assigned.
- KLMA_80007_folding [cell envelope] => r 1332 24 complex [cytoplasm]. r_1332_24_complex_formation, no gene assigned.
- KLMA_80007_folding [cell envelope] => r 1342 29 complex [cytoplasm]. r_1342_29_complex_formation, no gene assigned.
- KLMA_80007_folding [cell envelope] => r 1345 23 complex [cytoplasm]. r_1345_23_complex_formation, no gene assigned.
- KLMA_80007_folding [cell envelope] => r 1354 30 complex [cytoplasm]. r_1354_30_complex_formation, no gene assigned.
- KLMA_80007_folding [cell envelope] => r 1356 28 complex [cytoplasm]. r_1356_28_complex_formation, no gene assigned.
- KLMA_80007_folding [cell envelope] => r 1357 31 complex [cytoplasm]. r_1357_31_complex_formation, no gene assigned.
- KLMA_80007_folding [cell envelope] => r 1361 30 complex [cytoplasm]. r_1361_30_complex_formation, no gene assigned.
- KLMA_80007_folding [cell envelope] => r 1363 31 complex [cytoplasm]. r_1363_31_complex_formation, no gene assigned.
- KLMA_80007_folding [cell envelope] => r 1364 29 complex [cytoplasm]. r_1364_29_complex_formation, no gene assigned.
- KLMA_80007_folding [cell envelope] => r 1365 33 complex [cytoplasm]. r_1365_33_complex_formation, no gene assigned.
- KLMA_80007_folding [cell envelope] => r 1367 31 complex [cytoplasm]. r_1367_31_complex_formation, no gene assigned.
- KLMA_80007_folding [cell envelope] => r 1368 29 complex [cytoplasm]. r_1368_29_complex_formation, no gene assigned.
- KLMA_80007_folding [cell envelope] => r 1369 30 complex [cytoplasm]. r_1369_30_complex_formation, no gene assigned.
- KLMA_80007_folding [cell envelope] => r 1371 30 complex [cytoplasm]. r_1371_30_complex_formation, no gene assigned.
- KLMA_80007_folding [cell envelope] => r 1373 30 complex [cytoplasm]. r_1373_30_complex_formation, no gene assigned.
- KLMA_80007_folding [cell envelope] => r 1374 29 complex [cytoplasm]. r_1374_29_complex_formation, no gene assigned.
- KLMA_80007_folding [cell envelope] => r 1375 30 complex [cytoplasm]. r_1375_30_complex_formation, no gene assigned.
- KLMA_80007_folding [cell envelope] => r 1376 29 complex [cytoplasm]. r_1376_29_complex_formation, no gene assigned.
- KLMA_80007_folding [cell envelope] => r 1377 31 complex [cytoplasm]. r_1377_31_complex_formation, no gene assigned.
- KLMA_80007_folding [cell envelope] => r 1378 31 complex [cytoplasm]. r_1378_31_complex_formation, no gene assigned.
- KLMA_80007_folding [cell envelope] => r 1379 30 complex [cytoplasm]. r_1379_30_complex_formation, no gene assigned.
- KLMA_80007_folding [cell envelope] => r 1394 12 fwd complex [cytoplasm]. r_1394_12_fwd_complex_formation, no gene assigned.
- KLMA_80007_folding [cell envelope] => r 1394 12 rvs complex [cytoplasm]. r_1394_12_rvs_complex_formation, no gene assigned.
- KLMA_80007_folding [cell envelope] => r 1401 29 complex [cytoplasm]. r_1401_29_complex_formation, no gene assigned.
- KLMA_80007_folding [cell envelope] => r 1402 29 complex [cytoplasm]. r_1402_29_complex_formation, no gene assigned.
- KLMA_80007_folding [cell envelope] => r 1403 29 complex [cytoplasm]. r_1403_29_complex_formation, no gene assigned.
- KLMA_80007_folding [cell envelope] => r 1559 29 complex [cytoplasm]. r_1559_29_complex_formation, no gene assigned.
- KLMA_80007_folding [cell envelope] => r 1560 29 complex [cytoplasm]. r_1560_29_complex_formation, no gene assigned.
- H2O [cytoplasm] + KLMA 80015 translocate 3 [cytoplasm] => KLMA_80015 [endoplasmic reticulum] + KLMA_80015_sp [endoplasmic reticulum]. KLMA_80015 Signal peptidase, no gene assigned.
- 3 Glucose(3)Mannose(9)GlucoseNAc(2)-PP-dolichol [endoplasmic reticulum] + KLMA_80015 [endoplasmic reticulum] => 3 dolichyl phosphate[endoplasmic reticulum] + KLMA_80015_G3M9 [endoplasmic reticulum]. KLMA_80015_ERNG_NG_OSTC_complex ER N-glycosylation, no gene assigned.
- KLMA_80015_sp [endoplasmic reticulum] => KLMA 80015 sp [cytoplasm]. KLMA_80015_export sp to cytosol, no gene assigned.
- 8 Ubiquitin for Transfer [cytoplasm] + KLMA_80015_M9_misf_G5 [endoplasmic reticulum] => 8 Ubiquitin [cytoplasm] + KLMA 80015 M9 misf G6 [cytoplasm]. KLMA_80015_M9_Survaliancecplx formation of misfoled protein_Yos9p_Hrd1p_Hrd3p, no gene assigned.
- KLMA 80015 M9 misf G6 [cytoplasm] => 6 N-acetyl-alpha-D-glucosamine 1-phosphate [cytoplasm] + 21 D-mannose [endoplasmic reticulum] + KLMA 80015 misfolding [cytoplasm]. KLMA 80015 M9 ERAD sec Dsk2p Rad23p Png1p Uba1p complex, no gene assigned.
- H2O [cytoplasm] + GTP [cytoplasm] + KLMA 80015 M8 GNG G4 mature[Golgi] [Golgi] => H+ [cytoplasm] + phosphate [cytoplasm] + GDP [cytoplasm] + KLMA_80015_folding [cell envelope]. KLMA 80015 M8 GNG G4 mature LDSV Arf1p Sec3p Sec5p Sec6p Sec8p Sec10p Sec15p Exo70p Exo84p Sec4p Chc1p Clc1p, no gene assigned.
- KLMA_80015_folding [cell envelope] => r 1394 9 fwd complex [cytoplasm]. r_1394_9_fwd_complex_formation, no gene assigned.
- KLMA_80015_folding [cell envelope] => r 1394 9 rvs complex [cytoplasm]. r_1394_9_rvs_complex_formation, no gene assigned.
- KLMA_80015_folding [cell envelope] => r 1396 5 complex [cytoplasm]. r_1396_5_complex_formation, no gene assigned.
- KLMA_80015_folding [cell envelope] => r 1404 5 complex [cytoplasm]. r_1404_5_complex_formation, no gene assigned.
- 20 ATP [cytoplasm] + 20 H2O [cytoplasm] + KLMA 80021 translocate 3 [cytoplasm] => 20 H+ [cytoplasm] + 20 ADP [cytoplasm] + 20 phosphate [cytoplasm] + KLMA_80021 [endoplasmic reticulum]. KLMA_80021_Post_translation_PSTA_sec_BIP_NEFS_complex, no gene assigned.
- 8 Ubiquitin for Transfer [cytoplasm] + KLMA_80021_misf_G5 [endoplasmic reticulum] => 8 Ubiquitin [cytoplasm] + KLMA 80021 misf G6 [cytoplasm]. KLMA_80021_Survaliancecplx formation of misfoled protein_Yos9p_Hrd1p_Hrd3p, no gene assigned.
- H2O [cytoplasm] + GTP [cytoplasm] + KLMA 80021 mature[Golgi] [Golgi] => H+ [cytoplasm] + phosphate [cytoplasm] + GDP [cytoplasm] + KLMA_80021_folding [cell envelope]. KLMA 80021 mature LDSV Arf1p Sec3p Sec5p Sec6p Sec8p Sec10p Sec15p Exo70p Exo84p Sec4p Chc1p Clc1p, no gene assigned.
- KLMA_80021_folding [cell envelope] => r 1218 2 complex [cytoplasm]. r_1218_2_complex_formation, no gene assigned.
- KLMA_80021_folding [cell envelope] => r 1241 3 complex [cytoplasm]. r_1241_3_complex_formation, no gene assigned.
- KLMA_80021_folding [cell envelope] => r 1243 4 complex [cytoplasm]. r_1243_4_complex_formation, no gene assigned.
- KLMA_80021_folding [cell envelope] => r 1256 5 complex [cytoplasm]. r_1256_5_complex_formation, no gene assigned.
- KLMA_80021_folding [cell envelope] => r 1296 2 complex [cytoplasm]. r_1296_2_complex_formation, no gene assigned.
- KLMA_80021_folding [cell envelope] => r 1297 4 complex [cytoplasm]. r_1297_4_complex_formation, no gene assigned.
- KLMA 80028 peptide [cytoplasm] => KLMA 80028 peptide [mitochondrion]. Importing KLMA_80028 into m, no gene assigned.
- KLMA 80028 subunit [mitochondrion] => KLMA 80028 subunit [cytoplasm]. export KLMA_80028 subunit from m, no gene assigned.
- H2O [cytoplasm] + KLMA 80037 translocate 3 [cytoplasm] => KLMA_80037 [endoplasmic reticulum] + KLMA_80037_sp [endoplasmic reticulum]. KLMA_80037 Signal peptidase, no gene assigned.
- 2 dolichyl D-mannosyl phosphate [endoplasmic reticulum] + KLMA_80037 [endoplasmic reticulum] => 2 dolichyl phosphate[endoplasmic reticulum] + KLMA_80037_OG_M1 [endoplasmic reticulum]. KLMA_80037_OG_EROG_Pmt2p_Pmt5p_Pmt1p_Pmt6p_Pmt4p_Pmt3p_complex ER O-glycosylation, no gene assigned.
- 5 Glucose(3)Mannose(9)GlucoseNAc(2)-PP-dolichol [endoplasmic reticulum] + KLMA_80037_OG_M1 [endoplasmic reticulum] => 5 dolichyl phosphate[endoplasmic reticulum] + KLMA_80037_OG_M1_G3M9 [endoplasmic reticulum]. KLMA_80037_OG_M1_ERNG_NG_OSTC_complex ER N-glycosylation, no gene assigned.
- KLMA_80037_sp [endoplasmic reticulum] => KLMA 80037 sp [cytoplasm]. KLMA_80037_export sp to cytosol, no gene assigned.
- 8 Ubiquitin for Transfer [cytoplasm] + KLMA_80037_OG_M1_M9_misf_G5 [endoplasmic reticulum] => 8 Ubiquitin [cytoplasm] + KLMA 80037 OG M1 M9 misf G6 [cytoplasm]. KLMA 80037 OG M1 M9 ERADM sec Sbh1p Sss1p Ssh1p Cdc48p Ubx2p Ufd1p Npl4p complex, no gene assigned.
- KLMA 80037 OG M1 M9 misf G6 [cytoplasm] => 10 N-acetyl-alpha-D-glucosamine 1-phosphate [cytoplasm] + 37 D-mannose [endoplasmic reticulum] + KLMA 80037 misfolding [cytoplasm]. KLMA 80037 OG M1 M9 ERAD sec Dsk2p Rad23p Png1p Uba1p complex, no gene assigned.
- 2 H2O [cytoplasm] + 2 GTP [cytoplasm] + KLMA 80037 OG M1 M8 GNG G4 GOG G2 mature[Golgi] [Golgi] => 2 H+ [cytoplasm] + 2 phosphate [cytoplasm] + 2 GDP [cytoplasm] + KLMA 80037 OG M1 M8 GNG G4 GOG G2 mature COPI G1 [cytoplasm]. KLMA 80037 OG M1 M8 GNG G4 GOG G2 mature GLER COPI formation Arf1p Gea1p Gea2p Rer1p Erd2p Cop1p Sec26p Sec27p Sec21p Ret2p Sec28p Ret3p, no gene assigned.
- KLMA 80037 OG M1 M8 GNG G4 GOG G2 mature COPI G1 [cytoplasm] => KLMA_80037_mature [endoplasmic reticulum]. KLMA 80037 OG M1 M8 GNG G4 GOG G2 mature GLER COPI uncoating and fission Rer1p Ret2p Cop1p Sec27p Sec21p Bet1p, no gene assigned.
- KLMA_80037_mature [endoplasmic reticulum] => KLMA_80037_folding [endoplasmic reticulum membrane]. KLMA_80037_OG_M1_M8_GNG_G4_GOG_G2_mature_GLER3_final demand, no gene assigned.
- KLMA_80037_folding [endoplasmic reticulum membrane] => r 0866 fwd complex [cytoplasm]. r_0866_fwd_complex_formation, no gene assigned.
- KLMA_80037_folding [endoplasmic reticulum membrane] => r 0866 rvs complex [cytoplasm]. r_0866_rvs_complex_formation, no gene assigned.
- H2O [cytoplasm] + KLMA 80045 translocate 3 [cytoplasm] => KLMA_80045 [endoplasmic reticulum] + KLMA_80045_sp [endoplasmic reticulum]. KLMA_80045 Signal peptidase, no gene assigned.
- KLMA_80045_sp [endoplasmic reticulum] => KLMA 80045 sp [cytoplasm]. KLMA_80045_export sp to cytosol, no gene assigned.
- 8 Ubiquitin for Transfer [cytoplasm] + KLMA_80045_misf_G5 [endoplasmic reticulum] => 8 Ubiquitin [cytoplasm] + KLMA 80045 misf G6 [cytoplasm]. KLMA_80045_Survaliancecplx formation of misfoled protein_Yos9p_Hrd1p_Hrd3p, no gene assigned.
- 2 H2O [cytoplasm] + 2 GTP [cytoplasm] + KLMA 80045 mature[Golgi] [Golgi] => 2 H+ [cytoplasm] + 2 phosphate [cytoplasm] + 2 GDP [cytoplasm] + KLMA 80045 mature COPI G1 [cytoplasm]. KLMA 80045 mature GLER COPI formation Arf1p Gea1p Gea2p Rer1p Erd2p Cop1p Sec26p Sec27p Sec21p Ret2p Sec28p Ret3p, no gene assigned.
- KLMA 80045 mature COPI G1 [cytoplasm] => KLMA_80045_mature [endoplasmic reticulum]. KLMA 80045 mature GLER COPI uncoating and fission Rer1p Ret2p Cop1p Sec27p Sec21p Bet1p, no gene assigned.
- H2O [cytoplasm] + KLMA 80049 translocate 3 [cytoplasm] => KLMA_80049 [endoplasmic reticulum] + KLMA_80049_sp [endoplasmic reticulum]. KLMA_80049 Signal peptidase, no gene assigned.
- 3 Glucose(3)Mannose(9)GlucoseNAc(2)-PP-dolichol [endoplasmic reticulum] + KLMA_80049 [endoplasmic reticulum] => 3 dolichyl phosphate[endoplasmic reticulum] + KLMA_80049_G3M9 [endoplasmic reticulum]. KLMA_80049_ERNG_NG_OSTC_complex ER N-glycosylation, no gene assigned.
- KLMA_80049_sp [endoplasmic reticulum] => KLMA 80049 sp [cytoplasm]. KLMA_80049_export sp to cytosol, no gene assigned.
- 8 Ubiquitin for Transfer [cytoplasm] + KLMA_80049_M9_misf_G5 [endoplasmic reticulum] => 8 Ubiquitin [cytoplasm] + KLMA 80049 M9 misf G6 [cytoplasm]. KLMA 80049 M9 ERADM sec Sbh1p Sss1p Ssh1p Cdc48p Ubx2p Ufd1p Npl4p complex, no gene assigned.
- KLMA 80049 M9 misf G6 [cytoplasm] => 6 N-acetyl-alpha-D-glucosamine 1-phosphate [cytoplasm] + 21 D-mannose [endoplasmic reticulum] + KLMA 80049 misfolding [cytoplasm]. KLMA 80049 M9 ERAD sec Dsk2p Rad23p Png1p Uba1p complex, no gene assigned.
- 2 H2O [cytoplasm] + 2 GTP [cytoplasm] + KLMA 80049 M8 GNG G4 mature[Golgi] [Golgi] => 2 H+ [cytoplasm] + 2 phosphate [cytoplasm] + 2 GDP [cytoplasm] + KLMA 80049 M8 GNG G4 mature COPI G1 [cytoplasm]. KLMA 80049 M8 GNG G4 mature GLER COPI formation Arf1p Gea1p Gea2p Rer1p Erd2p Cop1p Sec26p Sec27p Sec21p Ret2p Sec28p Ret3p, no gene assigned.
- KLMA 80049 M8 GNG G4 mature COPI G1 [cytoplasm] => KLMA_80049_mature [endoplasmic reticulum]. KLMA 80049 M8 GNG G4 mature GLER COPI uncoating and fission Rer1p Ret2p Cop1p Sec27p Sec21p Bet1p, no gene assigned.
- 14 ATP [cytoplasm] + 14 H2O [cytoplasm] + KLMA 80054 translocate 3 [cytoplasm] => 14 H+ [cytoplasm] + 14 ADP [cytoplasm] + 14 phosphate [cytoplasm] + KLMA_80054 [endoplasmic reticulum]. KLMA_80054_Post_translation_PSTA_sec_BIP_NEFS_complex, no gene assigned.
- 8 Ubiquitin for Transfer [cytoplasm] + KLMA_80054_misf_G5 [endoplasmic reticulum] => 8 Ubiquitin [cytoplasm] + KLMA 80054 misf G6 [cytoplasm]. KLMA_80054_Survaliancecplx formation of misfoled protein_Yos9p_Hrd1p_Hrd3p, no gene assigned.
- H2O [cytoplasm] + GTP [cytoplasm] + KLMA 80054 mature[Golgi] [Golgi] => H+ [cytoplasm] + phosphate [cytoplasm] + GDP [cytoplasm] + KLMA_80054_folding [cell envelope]. KLMA 80054 mature LDSV Arf1p Sec3p Sec5p Sec6p Sec8p Sec10p Sec15p Exo70p Exo84p Sec4p Chc1p Clc1p, no gene assigned.
- KLMA_80054_folding [cell envelope] => r 1318 16 complex [cytoplasm]. r_1318_16_complex_formation, no gene assigned.
- KLMA_80054_folding [cell envelope] => r 1319 16 fwd complex [cytoplasm]. r_1319_16_fwd_complex_formation, no gene assigned.
- KLMA_80054_folding [cell envelope] => r 1319 16 rvs complex [cytoplasm]. r_1319_16_rvs_complex_formation, no gene assigned.
- KLMA_80054_folding [cell envelope] => r 1322 8 complex [cytoplasm]. r_1322_8_complex_formation, no gene assigned.
- KLMA_80054_folding [cell envelope] => r 1327 16 complex [cytoplasm]. r_1327_16_complex_formation, no gene assigned.
- KLMA_80054_folding [cell envelope] => r 1330 16 complex [cytoplasm]. r_1330_16_complex_formation, no gene assigned.
- KLMA_80054_folding [cell envelope] => r 1332 11 complex [cytoplasm]. r_1332_11_complex_formation, no gene assigned.
- KLMA_80054_folding [cell envelope] => r 1340 8 complex [cytoplasm]. r_1340_8_complex_formation, no gene assigned.
- KLMA_80054_folding [cell envelope] => r 1342 16 complex [cytoplasm]. r_1342_16_complex_formation, no gene assigned.
- KLMA_80054_folding [cell envelope] => r 1345 11 complex [cytoplasm]. r_1345_11_complex_formation, no gene assigned.
- KLMA_80054_folding [cell envelope] => r 1346 5 fwd complex [cytoplasm]. r_1346_5_fwd_complex_formation, no gene assigned.
- KLMA_80054_folding [cell envelope] => r 1346 5 rvs complex [cytoplasm]. r_1346_5_rvs_complex_formation, no gene assigned.
- KLMA_80054_folding [cell envelope] => r 1354 16 complex [cytoplasm]. r_1354_16_complex_formation, no gene assigned.
- KLMA_80054_folding [cell envelope] => r 1356 14 complex [cytoplasm]. r_1356_14_complex_formation, no gene assigned.
- KLMA_80054_folding [cell envelope] => r 1357 17 complex [cytoplasm]. r_1357_17_complex_formation, no gene assigned.
- KLMA_80054_folding [cell envelope] => r 1359 8 complex [cytoplasm]. r_1359_8_complex_formation, no gene assigned.
- KLMA_80054_folding [cell envelope] => r 1361 16 complex [cytoplasm]. r_1361_16_complex_formation, no gene assigned.
- KLMA_80054_folding [cell envelope] => r 1362 11 complex [cytoplasm]. r_1362_11_complex_formation, no gene assigned.
- KLMA_80054_folding [cell envelope] => r 1363 17 complex [cytoplasm]. r_1363_17_complex_formation, no gene assigned.
- KLMA_80054_folding [cell envelope] => r 1364 16 complex [cytoplasm]. r_1364_16_complex_formation, no gene assigned.
- KLMA_80054_folding [cell envelope] => r 1365 16 complex [cytoplasm]. r_1365_16_complex_formation, no gene assigned.
- KLMA_80054_folding [cell envelope] => r 1367 17 complex [cytoplasm]. r_1367_17_complex_formation, no gene assigned.
- KLMA_80054_folding [cell envelope] => r 1368 14 complex [cytoplasm]. r_1368_14_complex_formation, no gene assigned.
- KLMA_80054_folding [cell envelope] => r 1369 16 complex [cytoplasm]. r_1369_16_complex_formation, no gene assigned.
- KLMA_80054_folding [cell envelope] => r 1370 8 complex [cytoplasm]. r_1370_8_complex_formation, no gene assigned.
- KLMA_80054_folding [cell envelope] => r 1371 16 complex [cytoplasm]. r_1371_16_complex_formation, no gene assigned.
- KLMA_80054_folding [cell envelope] => r 1373 16 complex [cytoplasm]. r_1373_16_complex_formation, no gene assigned.
- KLMA_80054_folding [cell envelope] => r 1374 16 complex [cytoplasm]. r_1374_16_complex_formation, no gene assigned.
- KLMA_80054_folding [cell envelope] => r 1375 16 complex [cytoplasm]. r_1375_16_complex_formation, no gene assigned.
- KLMA_80054_folding [cell envelope] => r 1376 16 complex [cytoplasm]. r_1376_16_complex_formation, no gene assigned.
- KLMA_80054_folding [cell envelope] => r 1377 17 complex [cytoplasm]. r_1377_17_complex_formation, no gene assigned.
- KLMA_80054_folding [cell envelope] => r 1378 17 complex [cytoplasm]. r_1378_17_complex_formation, no gene assigned.
- KLMA_80054_folding [cell envelope] => r 1379 16 complex [cytoplasm]. r_1379_16_complex_formation, no gene assigned.
- KLMA_80054_folding [cell envelope] => r 1401 16 complex [cytoplasm]. r_1401_16_complex_formation, no gene assigned.
- KLMA_80054_folding [cell envelope] => r 1402 16 complex [cytoplasm]. r_1402_16_complex_formation, no gene assigned.
- KLMA_80054_folding [cell envelope] => r 1403 16 complex [cytoplasm]. r_1403_16_complex_formation, no gene assigned.
- KLMA_80054_folding [cell envelope] => r 1420 4 fwd complex [cytoplasm]. r_1420_4_fwd_complex_formation, no gene assigned.
- KLMA_80054_folding [cell envelope] => r 1420 4 rvs complex [cytoplasm]. r_1420_4_rvs_complex_formation, no gene assigned.
- KLMA_80054_folding [cell envelope] => r 1422 4 fwd complex [cytoplasm]. r_1422_4_fwd_complex_formation, no gene assigned.
- KLMA_80054_folding [cell envelope] => r 1422 4 rvs complex [cytoplasm]. r_1422_4_rvs_complex_formation, no gene assigned.
- KLMA_80054_folding [cell envelope] => r 1451 7 fwd complex [cytoplasm]. r_1451_7_fwd_complex_formation, no gene assigned.
- KLMA_80054_folding [cell envelope] => r 1451 7 rvs complex [cytoplasm]. r_1451_7_rvs_complex_formation, no gene assigned.
- KLMA_80054_folding [cell envelope] => r 1453 7 fwd complex [cytoplasm]. r_1453_7_fwd_complex_formation, no gene assigned.
- KLMA_80054_folding [cell envelope] => r 1453 7 rvs complex [cytoplasm]. r_1453_7_rvs_complex_formation, no gene assigned.
- KLMA_80054_folding [cell envelope] => r 1458 7 fwd complex [cytoplasm]. r_1458_7_fwd_complex_formation, no gene assigned.
- KLMA_80054_folding [cell envelope] => r 1458 7 rvs complex [cytoplasm]. r_1458_7_rvs_complex_formation, no gene assigned.
- KLMA_80054_folding [cell envelope] => r 1462 5 fwd complex [cytoplasm]. r_1462_5_fwd_complex_formation, no gene assigned.
- KLMA_80054_folding [cell envelope] => r 1462 5 rvs complex [cytoplasm]. r_1462_5_rvs_complex_formation, no gene assigned.
- KLMA_80054_folding [cell envelope] => r 1463 5 fwd complex [cytoplasm]. r_1463_5_fwd_complex_formation, no gene assigned.
- KLMA_80054_folding [cell envelope] => r 1463 5 rvs complex [cytoplasm]. r_1463_5_rvs_complex_formation, no gene assigned.
- H2O [cytoplasm] + KLMA 80062 translocate 3 [cytoplasm] => KLMA_80062 [endoplasmic reticulum] + KLMA_80062_sp [endoplasmic reticulum]. KLMA_80062 Signal peptidase, no gene assigned.
- Glucose(3)Mannose(9)GlucoseNAc(2)-PP-dolichol [endoplasmic reticulum] + KLMA_80062 [endoplasmic reticulum] => dolichyl phosphate[endoplasmic reticulum] + KLMA_80062_G3M9 [endoplasmic reticulum]. KLMA_80062_ERNG_NG_OSTC_complex ER N-glycosylation, no gene assigned.
- KLMA_80062_sp [endoplasmic reticulum] => KLMA 80062 sp [cytoplasm]. KLMA_80062_export sp to cytosol, no gene assigned.
- 8 Ubiquitin for Transfer [cytoplasm] + KLMA_80062_M9_misf_G5 [endoplasmic reticulum] => 8 Ubiquitin [cytoplasm] + KLMA 80062 M9 misf G6 [cytoplasm]. KLMA 80062 M9 ERADM sec Sbh1p Sss1p Ssh1p Cdc48p Ubx2p Ufd1p Npl4p complex, no gene assigned.
- KLMA 80062 M9 misf G6 [cytoplasm] => 2 N-acetyl-alpha-D-glucosamine 1-phosphate [cytoplasm] + 7 D-mannose [endoplasmic reticulum] + KLMA 80062 misfolding [cytoplasm]. KLMA 80062 M9 ERAD sec Dsk2p Rad23p Png1p Uba1p complex, no gene assigned.
- 2 H2O [cytoplasm] + 2 GTP [cytoplasm] + KLMA 80062 M8 GNG G4 mature[Golgi] [Golgi] => 2 H+ [cytoplasm] + 2 phosphate [cytoplasm] + 2 GDP [cytoplasm] + KLMA 80062 M8 GNG G4 mature COPI G1 [cytoplasm]. KLMA 80062 M8 GNG G4 mature GLER COPI formation Arf1p Gea1p Gea2p Rer1p Erd2p Cop1p Sec26p Sec27p Sec21p Ret2p Sec28p Ret3p, no gene assigned.
- KLMA 80062 M8 GNG G4 mature COPI G1 [cytoplasm] => KLMA_80062_mature [endoplasmic reticulum]. KLMA 80062 M8 GNG G4 mature GLER COPI uncoating and fission Rer1p Ret2p Cop1p Sec27p Sec21p Bet1p, no gene assigned.
- H2O [cytoplasm] + KLMA 80063 translocate 3 [cytoplasm] => KLMA_80063 [endoplasmic reticulum] + KLMA_80063_sp [endoplasmic reticulum]. KLMA_80063 Signal peptidase, no gene assigned.
- dolichyl D-mannosyl phosphate [endoplasmic reticulum] + KLMA_80063 [endoplasmic reticulum] => dolichyl phosphate[endoplasmic reticulum] + KLMA_80063_OG_M1 [endoplasmic reticulum]. KLMA_80063_OG_EROG_Pmt2p_Pmt5p_Pmt1p_Pmt6p_Pmt4p_Pmt3p_complex ER O-glycosylation, no gene assigned.
- KLMA_80063_sp [endoplasmic reticulum] => KLMA 80063 sp [cytoplasm]. KLMA_80063_export sp to cytosol, no gene assigned.
- 8 Ubiquitin for Transfer [cytoplasm] + KLMA_80063_OG_M1_misf_G5 [endoplasmic reticulum] => 8 Ubiquitin [cytoplasm] + KLMA 80063 OG M1 misf G6 [cytoplasm]. KLMA 80063 OG M1 ERADM sec Sbh1p Sss1p Ssh1p Cdc48p Ubx2p Ufd1p Npl4p complex, no gene assigned.
- KLMA 80063 OG M1 misf G6 [cytoplasm] => D-mannose [endoplasmic reticulum] + KLMA 80063 misfolding [cytoplasm]. KLMA 80063 OG M1 ERAD sec Dsk2p Rad23p Png1p Uba1p complex, no gene assigned.
- 2 H2O [cytoplasm] + 2 GTP [cytoplasm] + KLMA 80063 OG M1 GOG G2 mature[Golgi] [Golgi] => 2 H+ [cytoplasm] + 2 phosphate [cytoplasm] + 2 GDP [cytoplasm] + KLMA 80063 OG M1 GOG G2 mature COPI G1 [cytoplasm]. KLMA 80063 OG M1 GOG G2 mature GLER COPI formation Arf1p Gea1p Gea2p Rer1p Erd2p Cop1p Sec26p Sec27p Sec21p Ret2p Sec28p Ret3p, no gene assigned.
- KLMA 80063 OG M1 GOG G2 mature COPI G1 [cytoplasm] => KLMA_80063_mature [endoplasmic reticulum]. KLMA 80063 OG M1 GOG G2 mature GLER COPI uncoating and fission Rer1p Ret2p Cop1p Sec27p Sec21p Bet1p, no gene assigned.
- H2O [cytoplasm] + KLMA 80064 translocate 3 [cytoplasm] => KLMA_80064 [endoplasmic reticulum] + KLMA_80064_sp [endoplasmic reticulum]. KLMA_80064 Signal peptidase, no gene assigned.
- Glucose(3)Mannose(9)GlucoseNAc(2)-PP-dolichol [endoplasmic reticulum] + KLMA_80064 [endoplasmic reticulum] => dolichyl phosphate[endoplasmic reticulum] + KLMA_80064_G3M9 [endoplasmic reticulum]. KLMA_80064_ERNG_NG_OSTC_complex ER N-glycosylation, no gene assigned.
- KLMA_80064_sp [endoplasmic reticulum] => KLMA 80064 sp [cytoplasm]. KLMA_80064_export sp to cytosol, no gene assigned.
- 8 Ubiquitin for Transfer [cytoplasm] + KLMA_80064_M9_misf_G5 [endoplasmic reticulum] => 8 Ubiquitin [cytoplasm] + KLMA 80064 M9 misf G6 [cytoplasm]. KLMA 80064 M9 ERADM sec Sbh1p Sss1p Ssh1p Cdc48p Ubx2p Ufd1p Npl4p complex, no gene assigned.
- KLMA 80064 M9 misf G6 [cytoplasm] => 2 N-acetyl-alpha-D-glucosamine 1-phosphate [cytoplasm] + 7 D-mannose [endoplasmic reticulum] + KLMA 80064 misfolding [cytoplasm]. KLMA 80064 M9 ERAD sec Dsk2p Rad23p Png1p Uba1p complex, no gene assigned.
- 2 H2O [cytoplasm] + 2 GTP [cytoplasm] + KLMA 80064 M8 GNG G4 mature[Golgi] [Golgi] => 2 H+ [cytoplasm] + 2 phosphate [cytoplasm] + 2 GDP [cytoplasm] + KLMA 80064 M8 GNG G4 mature COPI G1 [cytoplasm]. KLMA 80064 M8 GNG G4 mature GLER COPI formation Arf1p Gea1p Gea2p Rer1p Erd2p Cop1p Sec26p Sec27p Sec21p Ret2p Sec28p Ret3p, no gene assigned.
- KLMA 80064 M8 GNG G4 mature COPI G1 [cytoplasm] => KLMA_80064_mature [endoplasmic reticulum]. KLMA 80064 M8 GNG G4 mature GLER COPI uncoating and fission Rer1p Ret2p Cop1p Sec27p Sec21p Bet1p, no gene assigned.
- 8 ATP [cytoplasm] + 8 H2O [cytoplasm] + KLMA 80068 translocate 3 [cytoplasm] => 8 H+ [cytoplasm] + 8 ADP [cytoplasm] + 8 phosphate [cytoplasm] + KLMA_80068 [endoplasmic reticulum]. KLMA_80068_Post_translation_PSTA_sec_BIP_NEFS_complex, no gene assigned.
- 8 Ubiquitin for Transfer [cytoplasm] + KLMA_80068_misf_G5 [endoplasmic reticulum] => 8 Ubiquitin [cytoplasm] + KLMA 80068 misf G6 [cytoplasm]. KLMA_80068_Survaliancecplx formation of misfoled protein_Yos9p_Hrd1p_Hrd3p, no gene assigned.
- H2O [cytoplasm] + GTP [cytoplasm] + KLMA 80068 mature[Golgi] [Golgi] => H+ [cytoplasm] + phosphate [cytoplasm] + GDP [cytoplasm] + KLMA_80068_folding [cell envelope]. KLMA 80068 mature LDSV Arf1p Sec3p Sec5p Sec6p Sec8p Sec10p Sec15p Exo70p Exo84p Sec4p Chc1p Clc1p, no gene assigned.
- KLMA_80068_folding [cell envelope] => r 1405 10 fwd complex [cytoplasm]. r_1405_10_fwd_complex_formation, no gene assigned.
- KLMA_80068_folding [cell envelope] => r 1405 10 rvs complex [cytoplasm]. r_1405_10_rvs_complex_formation, no gene assigned.
- KLMA_80068_folding [cell envelope] => r 1407 10 fwd complex [cytoplasm]. r_1407_10_fwd_complex_formation, no gene assigned.
- KLMA_80068_folding [cell envelope] => r 1407 10 rvs complex [cytoplasm]. r_1407_10_rvs_complex_formation, no gene assigned.
- KLMA_80068_folding [cell envelope] => r 1408 8 fwd complex [cytoplasm]. r_1408_8_fwd_complex_formation, no gene assigned.
- KLMA_80068_folding [cell envelope] => r 1408 8 rvs complex [cytoplasm]. r_1408_8_rvs_complex_formation, no gene assigned.
- KLMA_80068_folding [cell envelope] => r 1409 10 fwd complex [cytoplasm]. r_1409_10_fwd_complex_formation, no gene assigned.
- KLMA_80068_folding [cell envelope] => r 1409 10 rvs complex [cytoplasm]. r_1409_10_rvs_complex_formation, no gene assigned.
- KLMA_80068_folding [cell envelope] => r 1412 8 fwd complex [cytoplasm]. r_1412_8_fwd_complex_formation, no gene assigned.
- KLMA_80068_folding [cell envelope] => r 1412 8 rvs complex [cytoplasm]. r_1412_8_rvs_complex_formation, no gene assigned.
- KLMA_80068_folding [cell envelope] => r 1413 8 fwd complex [cytoplasm]. r_1413_8_fwd_complex_formation, no gene assigned.
- KLMA_80068_folding [cell envelope] => r 1413 8 rvs complex [cytoplasm]. r_1413_8_rvs_complex_formation, no gene assigned.
- KLMA_80068_folding [cell envelope] => r 1416 8 fwd complex [cytoplasm]. r_1416_8_fwd_complex_formation, no gene assigned.
- KLMA_80068_folding [cell envelope] => r 1416 8 rvs complex [cytoplasm]. r_1416_8_rvs_complex_formation, no gene assigned.
- KLMA_80068_folding [cell envelope] => r 1423 11 fwd complex [cytoplasm]. r_1423_11_fwd_complex_formation, no gene assigned.
- KLMA_80068_folding [cell envelope] => r 1423 11 rvs complex [cytoplasm]. r_1423_11_rvs_complex_formation, no gene assigned.
- KLMA_80068_folding [cell envelope] => r 1428 5 fwd complex [cytoplasm]. r_1428_5_fwd_complex_formation, no gene assigned.
- KLMA_80068_folding [cell envelope] => r 1428 5 rvs complex [cytoplasm]. r_1428_5_rvs_complex_formation, no gene assigned.
- KLMA_80068_folding [cell envelope] => r 1429 8 fwd complex [cytoplasm]. r_1429_8_fwd_complex_formation, no gene assigned.
- KLMA_80068_folding [cell envelope] => r 1429 8 rvs complex [cytoplasm]. r_1429_8_rvs_complex_formation, no gene assigned.
- KLMA_80068_folding [cell envelope] => r 1430 10 fwd complex [cytoplasm]. r_1430_10_fwd_complex_formation, no gene assigned.
- KLMA_80068_folding [cell envelope] => r 1430 10 rvs complex [cytoplasm]. r_1430_10_rvs_complex_formation, no gene assigned.
- KLMA_80068_folding [cell envelope] => r 1431 10 fwd complex [cytoplasm]. r_1431_10_fwd_complex_formation, no gene assigned.
- KLMA_80068_folding [cell envelope] => r 1431 10 rvs complex [cytoplasm]. r_1431_10_rvs_complex_formation, no gene assigned.
- KLMA_80068_folding [cell envelope] => r 1433 9 fwd complex [cytoplasm]. r_1433_9_fwd_complex_formation, no gene assigned.
- KLMA_80068_folding [cell envelope] => r 1433 9 rvs complex [cytoplasm]. r_1433_9_rvs_complex_formation, no gene assigned.
- KLMA_80068_folding [cell envelope] => r 1437 9 fwd complex [cytoplasm]. r_1437_9_fwd_complex_formation, no gene assigned.
- KLMA_80068_folding [cell envelope] => r 1437 9 rvs complex [cytoplasm]. r_1437_9_rvs_complex_formation, no gene assigned.
- KLMA_80068_folding [cell envelope] => r 1438 5 fwd complex [cytoplasm]. r_1438_5_fwd_complex_formation, no gene assigned.
- KLMA_80068_folding [cell envelope] => r 1438 5 rvs complex [cytoplasm]. r_1438_5_rvs_complex_formation, no gene assigned.
- KLMA_80068_folding [cell envelope] => r 1439 4 fwd complex [cytoplasm]. r_1439_4_fwd_complex_formation, no gene assigned.
- KLMA_80068_folding [cell envelope] => r 1439 4 rvs complex [cytoplasm]. r_1439_4_rvs_complex_formation, no gene assigned.
- KLMA_80068_folding [cell envelope] => r 1440 4 fwd complex [cytoplasm]. r_1440_4_fwd_complex_formation, no gene assigned.
- KLMA_80068_folding [cell envelope] => r 1440 4 rvs complex [cytoplasm]. r_1440_4_rvs_complex_formation, no gene assigned.
- KLMA_80068_folding [cell envelope] => r 1442 10 fwd complex [cytoplasm]. r_1442_10_fwd_complex_formation, no gene assigned.
- KLMA_80068_folding [cell envelope] => r 1442 10 rvs complex [cytoplasm]. r_1442_10_rvs_complex_formation, no gene assigned.
- KLMA_80068_folding [cell envelope] => r 1450 3 fwd complex [cytoplasm]. r_1450_3_fwd_complex_formation, no gene assigned.
- KLMA_80068_folding [cell envelope] => r 1450 3 rvs complex [cytoplasm]. r_1450_3_rvs_complex_formation, no gene assigned.
- KLMA_80068_folding [cell envelope] => r 1452 26 fwd complex [cytoplasm]. r_1452_26_fwd_complex_formation, no gene assigned.
- KLMA_80068_folding [cell envelope] => r 1452 26 rvs complex [cytoplasm]. r_1452_26_rvs_complex_formation, no gene assigned.
- KLMA_80068_folding [cell envelope] => r 1455 22 fwd complex [cytoplasm]. r_1455_22_fwd_complex_formation, no gene assigned.
- KLMA_80068_folding [cell envelope] => r 1455 22 rvs complex [cytoplasm]. r_1455_22_rvs_complex_formation, no gene assigned.
- KLMA_80068_folding [cell envelope] => r 1460 30 fwd complex [cytoplasm]. r_1460_30_fwd_complex_formation, no gene assigned.
- KLMA_80068_folding [cell envelope] => r 1460 30 rvs complex [cytoplasm]. r_1460_30_rvs_complex_formation, no gene assigned.
- KLMA_80068_folding [cell envelope] => r 1464 31 fwd complex [cytoplasm]. r_1464_31_fwd_complex_formation, no gene assigned.
- KLMA_80068_folding [cell envelope] => r 1464 31 rvs complex [cytoplasm]. r_1464_31_rvs_complex_formation, no gene assigned.
- KLMA_80068_folding [cell envelope] => r 1466 10 fwd complex [cytoplasm]. r_1466_10_fwd_complex_formation, no gene assigned.
- KLMA_80068_folding [cell envelope] => r 1466 10 rvs complex [cytoplasm]. r_1466_10_rvs_complex_formation, no gene assigned.
- KLMA_80068_folding [cell envelope] => r 1467 23 fwd complex [cytoplasm]. r_1467_23_fwd_complex_formation, no gene assigned.
- KLMA_80068_folding [cell envelope] => r 1467 23 rvs complex [cytoplasm]. r_1467_23_rvs_complex_formation, no gene assigned.
- H2O [cytoplasm] + KLMA 80071 translocate 3 [cytoplasm] => KLMA_80071 [endoplasmic reticulum] + KLMA_80071_sp [endoplasmic reticulum]. KLMA_80071 Signal peptidase, no gene assigned.
- 2 dolichyl D-mannosyl phosphate [endoplasmic reticulum] + KLMA_80071 [endoplasmic reticulum] => 2 dolichyl phosphate[endoplasmic reticulum] + KLMA_80071_OG_M1 [endoplasmic reticulum]. KLMA_80071_OG_EROG_Pmt2p_Pmt5p_Pmt1p_Pmt6p_Pmt4p_Pmt3p_complex ER O-glycosylation, no gene assigned.
- 5 Glucose(3)Mannose(9)GlucoseNAc(2)-PP-dolichol [endoplasmic reticulum] + KLMA_80071_OG_M1 [endoplasmic reticulum] => 5 dolichyl phosphate[endoplasmic reticulum] + KLMA_80071_OG_M1_G3M9 [endoplasmic reticulum]. KLMA_80071_OG_M1_ERNG_NG_OSTC_complex ER N-glycosylation, no gene assigned.
- KLMA_80071_sp [endoplasmic reticulum] => KLMA 80071 sp [cytoplasm]. KLMA_80071_export sp to cytosol, no gene assigned.
- 8 Ubiquitin for Transfer [cytoplasm] + KLMA_80071_OG_M1_M9_misf_G5 [endoplasmic reticulum] => 8 Ubiquitin [cytoplasm] + KLMA 80071 OG M1 M9 misf G6 [cytoplasm]. KLMA_80071_OG_M1_M9_Survaliancecplx formation of misfoled protein_Yos9p_Hrd1p_Hrd3p, no gene assigned.
- KLMA 80071 OG M1 M9 misf G6 [cytoplasm] => 10 N-acetyl-alpha-D-glucosamine 1-phosphate [cytoplasm] + 37 D-mannose [endoplasmic reticulum] + KLMA 80071 misfolding [cytoplasm]. KLMA 80071 OG M1 M9 ERAD sec Dsk2p Rad23p Png1p Uba1p complex, no gene assigned.
- H2O [cytoplasm] + GTP [cytoplasm] + KLMA 80071 OG M1 M8 GNG G4 GOG G2 mature[Golgi] [Golgi] => H+ [cytoplasm] + phosphate [cytoplasm] + GDP [cytoplasm] + KLMA_80071_folding [cell envelope]. KLMA 80071 OG M1 M8 GNG G4 GOG G2 mature LDSV Arf1p Sec3p Sec5p Sec6p Sec8p Sec10p Sec15p Exo70p Exo84p Sec4p Chc1p Clc1p, no gene assigned.
- KLMA_80071_folding [cell envelope] => r 1415 8 fwd complex [cytoplasm]. r_1415_8_fwd_complex_formation, no gene assigned.
- KLMA_80071_folding [cell envelope] => r 1415 8 rvs complex [cytoplasm]. r_1415_8_rvs_complex_formation, no gene assigned.
- KLMA_80071_folding [cell envelope] => r 1425 5 fwd complex [cytoplasm]. r_1425_5_fwd_complex_formation, no gene assigned.
- KLMA_80071_folding [cell envelope] => r 1425 5 rvs complex [cytoplasm]. r_1425_5_rvs_complex_formation, no gene assigned.
- KLMA_80071_folding [cell envelope] => r 1435 8 fwd complex [cytoplasm]. r_1435_8_fwd_complex_formation, no gene assigned.
- KLMA_80071_folding [cell envelope] => r 1435 8 rvs complex [cytoplasm]. r_1435_8_rvs_complex_formation, no gene assigned.